One subsystem of reducedModel-iJO-EX_glc(e)-aerobic (zakandrewking/optSwap), a genome-scale metabolic model of Escherichia coli str. K-12 substr. MG1655: 9 reactions and 8 genes.

reaction | equation | compartment | EC | gene rule | PMID
Aminoacetone:oxygen oxidoreductase(deaminating)(flavin-containing) | Aminoacetone + H2O + O2 → Hydrogen peroxide + Methylglyoxal + Ammonium | cytosol | 1.4.3.21, 1.4.3.4, 1.4.3.6 | - | -
aldose reductase (methylglyoxal) | H+ + Methylglyoxal + NADPH → Acetol + NADP+ | cytosol | 1.1.1, 1.1.1.- | dkgA or dkgB or yeaE or gpr | -
glyoxalase III | H2O + Methylglyoxal → H+ + D-Lactate | cytosol | 4.2.1.130 | - | -
D-Lactaldehyde:NAD+ 1-oxidoreductase | H+ + Methylglyoxal + NADH → D-Lactaldehyde + NAD+ | cytosol | 1.1.1.78, 1.1.1.79 | gldA | -
lacaldehyde reductase (R-propane-1,2-diol forming) | H+ + D-Lactaldehyde + NADH → (R)-Propane-1,2-diol + NAD+ | cytosol | 1.1.1.77 | - | -
L-Lactaldehyde:NADP+ 1-oxidoreductase | H+ + Methylglyoxal + NADPH → L-Lactaldehyde + NADP+ | cytosol | 1.1.1.283, 1.2.1.49 | - | -
lactoylglutathione lyase | Reduced glutathione + Methylglyoxal → (R)-S-Lactoylglutathione | cytosol | 4.4.1.5 | gloA | -
hydroxyacylglutathione hydrolase | H2O + (R)-S-Lactoylglutathione → Reduced glutathione + H+ + D-Lactate | cytosol | 3.1.2.6 | gloB | -
methylglyoxal synthase | Dihydroxyacetone phosphate → Methylglyoxal + Phosphate | cytosol | 4.2.3.3 | mgsA | -

Subsystem: Methylglyoxal Metabolism